# Lysine degradation - Shewanella sp. JNE2
KEGG pathway shej00310
Organism: Shewanella sp. JNE2 (Prokaryotes > Bacteria > other Gammaproteobacteria > Shewanella)
Derived from the reference map by orthology, which does not show that the pathway is active here.
Class: Metabolism > Amino acid metabolism

Reactions
- 5-Aminopentanoate <=> 5-Oxopentanoate. 5-Aminopentanoate + 2-Oxoglutarate <=> 5-Oxopentanoate + L-Glutamate (R02274, EC 2.6.1.48). Catalysed by 4-aminobutyrate aminotransferase / (S)-3-amino-2-methylpropionate transaminase / 5-aminovalerate transaminase: gabT (MZ182_05215).
- 5-Oxopentanoate <=> Glutarate. 5-Oxopentanoate + NAD+ + H2O <=> Glutarate + NADH + H+ (R02401, EC 1.2.1.20). Catalysed by succinate-semialdehyde dehydrogenase / glutarate-semialdehyde dehydrogenase: gabD (MZ182_05210), MZ182_15755.
- Crotonoyl-CoA => (S)-3-Hydroxybutanoyl-CoA. (S)-3-Hydroxybutanoyl-CoA <=> Crotonoyl-CoA + H2O (R03026, EC 4.2.1.17). Catalysed by 3-hydroxyacyl-CoA dehydrogenase / enoyl-CoA hydratase / 3-hydroxybutyryl-CoA epimerase: fadJ (MZ182_12355); 3-hydroxyacyl-CoA dehydrogenase / enoyl-CoA hydratase / 3-hydroxybutyryl-CoA epimerase / enoyl-CoA isomerase: fadB (MZ182_00065).
- (S)-3-Hydroxybutanoyl-CoA <=> Acetoacetyl-CoA. (S)-3-Hydroxybutanoyl-CoA + NAD+ <=> Acetoacetyl-CoA + NADH + H+ (R01975, EC 1.1.1.35). Catalysed by 3-hydroxyacyl-CoA dehydrogenase / enoyl-CoA hydratase / 3-hydroxybutyryl-CoA epimerase: fadJ; 3-hydroxyacyl-CoA dehydrogenase / enoyl-CoA hydratase / 3-hydroxybutyryl-CoA epimerase / enoyl-CoA isomerase: fadB.
- Acetoacetyl-CoA => Acetyl-CoA. 2 Acetyl-CoA <=> CoA + Acetoacetyl-CoA (R00238, EC 2.3.1.9). Catalysed by acetyl-CoA C-acetyltransferase: MZ182_06680.
- [Dihydrolipoyllysine-residue succinyltransferase] S-glutaryldihydrolipoyllysine => Glutaryl-CoA. Glutaryl-CoA + Enzyme N6-(dihydrolipoyl)lysine <=> CoA + [Dihydrolipoyllysine-residue succinyltransferase] S-glutaryldihydrolipoyllysine (R02571, EC 2.3.1.61). Catalysed by 2-oxoglutarate dehydrogenase E2 component (dihydrolipoamide succinyltransferase): odhB (MZ182_11375).
- Enzyme N6-(dihydrolipoyl)lysine => Enzyme N6-(lipoyl)lysine. Enzyme N6-(dihydrolipoyl)lysine + NAD+ <=> Enzyme N6-(lipoyl)lysine + NADH + H+ (R07618, EC 1.8.1.4). Catalysed by dihydrolipoyl dehydrogenase: lpdA (MZ182_18110).
